Cofactor biosynthesis: Carnitine biosynthesis in Phaeodactylum tricornutum CCAP 1055/1
Subsystem of modelPtHT (jdtibochab/sensitivityAnalysis), a genome-scale metabolic model of Phaeodactylum tricornutum CCAP 1055/1. It holds 5 reactions and 4 genes.

- 3 S-Adenosyl-L-methionine + L-Lysine -> 3 H+ + 3 S-Adenosyl-L-homocysteine + N6,N6,N6-Trimethyl-L-lysine in the cytosol. Trimethyl lysine methyltransferase, no gene assigned.
- O2 + 2-Oxoglutarate + N6,N6,N6-Trimethyl-L-lysine -> CO2 + Succinate + 3-Hydroxy-N6,N6,N6-trimethyl-L-lysine in the mitochondrion. Trimethyl lysine dioxygenase, encoded by PHATRDRAFT_49480.
- 3-Hydroxy-N6,N6,N6-trimethyl-L-lysine -> Glycine + 4-Trimethylammoniobutanal in the mitochondrion. 3-hydroxy-trimethyl lysine aldolase, encoded by PHATRDRAFT_49372.
- H2O + NAD+ + 4-Trimethylammoniobutanal -> 2 H+ + NADH + Gamma-butyrobetaine in the mitochondrion. Trimethylammoniobutanal dehydrogenase, encoded by PHATRDRAFT_31906.
- O2 + 2-Oxoglutarate + Gamma-butyrobetaine -> CO2 + Succinate + L-Carnitine in the mitochondrion. Gamma-butyrobetaine dioxygenase, encoded by PHATRDRAFT_41243.

Genes: PHATRDRAFT_49480, PHATRDRAFT_49372, PHATRDRAFT_31906, PHATRDRAFT_41243